AGORA2 Streptococcus mutans U2B: Xenobiotics metabolism
Organism: Streptococcus mutans U2B
27 reactions and 17 genes.

1. alcophosphamide:NAD+ oxidoreductase
   Aldophosphamide + proton + Nicotinamide adenine dinucleotide - reduced <=> Alcophosphamide + Nicotinamide adenine dinucleotide  (cytosol)
   Genes: SMU101_RS02005 or SMU101_RS00855

2. 2-carboxybenzaldehyde dehydrogenase
   Water + Nicotinamide adenine dinucleotide + o-Formylbenzoic acid <=> 2 proton + Nicotinamide adenine dinucleotide - reduced + Phthalate  (cytosol)
   Genes: SMU101_RS04485 or WP_002262853.1

3. cis-3-Chloro-2-propene-1-ol:NAD+ oxidoreductase
   cis-3-Chloro-2-propene-1-ol + Nicotinamide adenine dinucleotide <=> cis-3-Chloroallyl aldehyde + proton + Nicotinamide adenine dinucleotide - reduced  (cytosol)
   Genes: SMU101_RS00855 or SMU101_RS02005

4. Cyromazine hydrolase
   Cyclopropylmelamine + Water + proton <=> N-Cyclopropylammeline + Ammonium  (cytosol)
   Genes: SMU101_RS05400

5. N-Cyclopropylammeline Hydrolase
   N-Cyclopropylammeline + Water + proton <=> N-Cyclopropylammelide + Ammonium  (cytosol)
   Genes: SMU101_RS05400

6. N-Cyclopropylammelide Hydrolase
   N-Cyclopropylammelide + Water + proton <=> Cyanuric acid + Cyclopropylamine  (cytosol)
   Genes: SMU101_RS05400

7. Dichloromethane chloride-lyase (chloride-hydrolysing)
   Dichloromethane + Water <=> 2 Hydrochloric Acid + formaldehyde  (cytosol)
   Genes: SMU101_RS07255 or WP_002262290.1

8. formaldehyde:NAD+ oxidoreductase (mycothiol-formylating)
   formaldehyde + Mycothiol + Nicotinamide adenine dinucleotide <=> proton + Nicotinamide adenine dinucleotide - reduced + S-Formylmycothiol  (cytosol)
   Genes: SMU101_RS04485 or WP_002262853.1

9. 5-deoxy-5-fluorocytidine aminohydrolase
   5-Deoxy-5-fluorocytidine + Water + proton <=> 5-Deoxy-5-fluorouridine + Ammonium  (cytosol)
   Genes: SMU101_RS01060

10. N-Formimino-L-aspartate hydroxylase
   N-Formimino-L-aspartate <=> Water + Imidazolone acetate  (cytosol)
   Genes: SMU101_RS02415

11. 5-fluorouridine monophosphate:diphosphate phospho-alpha-D-ribosyl-transferase
   5-Fluorouracil + proton + 5-Phospho-alpha-D-ribose 1-diphosphate <=> 5-Fluorouridine monophosphate + Diphosphate  (cytosol)
   Genes: purF or SMU101_RS03135

12. 2-Hydroxy-cyclohexan-1-one amidohydrolase
   epsilon-Caprolactam + Water <=> 6-Aminohexanoate  (cytosol)
   Genes: SMU101_RS02415

13. Trichloroethanol:NAD+ Oxidoreductase, EC 1.1.1.1
   Chloral Hydrate + proton + Nicotinamide adenine dinucleotide - reduced => Trichloroethanol + Water + Nicotinamide adenine dinucleotide  (cytosol)
   Genes: SMU101_RS00855 or SMU101_RS02005

14. 4-Hydroxymethylsalicylaldehyde: NAD+ Oxidoreductase
   2-Hydroxy-4-hydroxymethyl-benzaldehyde + Water + Nicotinamide adenine dinucleotide <=> 4-Hydroxymethylsalicylate + 2 proton + Nicotinamide adenine dinucleotide - reduced  (cytosol)
   Genes: SMU101_RS04485 or WP_002262853.1

15. 1-Hydroxy-2-naphthaldehyde: NAD+ Oxidoreductase
   1-Hydroxy-2-naphthaldehyde + Water + Nicotinamide adenine dinucleotide <=> 1-Hydroxy-2-naphthoate + 2 proton + Nicotinamide adenine dinucleotide - reduced  (cytosol)
   Genes: SMU101_RS04485 or WP_002262853.1

16. 2-hydroxy-6-oxocyclohexane-1-carbonyl-CoA hydrolase (decyclizing)
   6-Oxo-2-hydroxycyclohexane-1-carboxyl-CoA + Water <=> 3-Hydroxypimelyl-CoA + proton  (cytosol)
   Genes: WP_002263487.1 or SMU101_RS01405

17. 4-hydroxy-5-phenyltetrahydro-1,3-oxazin-2-one:NAD+ oxidoreductase
   4-Hydroxy-5-phenyltetrahydro-1,3-oxazin-2-one + Nicotinamide adenine dinucleotide <=> 5-Phenyl-1,3-oxazinane-2,4-dione + proton + Nicotinamide adenine dinucleotide - reduced  (cytosol)
   Genes: SMU101_RS00855 or SMU101_RS02005

18. 3-Isopropylbut-3-enoyl-CoA thioesterase
   3-Isopropylbut-3-enoyl-CoA + Water <=> 3-Isopropylbut-3-enoic acid + Coenzyme A + 2 proton  (cytosol)
   Genes: SMU101_RS01405 or WP_002263487.1

19. 2-Ketocyclohexane-1-carboxyl-CoA Hydrolase
   2-Oxocyclohexane-1-carbonyl-CoA + Water <=> 2 proton + Pimeloyl-CoA  (cytosol)
   Genes: WP_002263487.1 or SMU101_RS01405

20. ATP:5-methyldeoxycytidine-5-phosphate phosphotransferase
   ATP + Deoxy-5-methylcytidylate <=> 5-Methyldeoxycytidine diphosphate + ADP  (cytosol)
   Genes: WP_002263605.1

21. 3-Methylsalicylaldehyde: NAD+ Oxidoreductase
   Water + 2-Hydroxy-3-methylbenzaldehyde + Nicotinamide adenine dinucleotide <=> 3-Methylsalicylate + 2 proton + Nicotinamide adenine dinucleotide - reduced  (cytosol)
   Genes: WP_002262853.1 or SMU101_RS04485

22. 1-Naphthaldehyde: NAD+ Oxidoreductase
   1-Naphthaldehyde + Water + Nicotinamide adenine dinucleotide <=> alpha-Naphthoic acid + 2 proton + Nicotinamide adenine dinucleotide - reduced  (cytosol)
   Genes: WP_002262853.1 or SMU101_RS04485

23. 2-Naphthaldehyde: NAD+ Oxidoreductase
   2-Naphthaldehyde + Water + Nicotinamide adenine dinucleotide <=> beta-Naphthoic acid + 2 proton + Nicotinamide adenine dinucleotide - reduced  (cytosol)
   Genes: SMU101_RS04485 or WP_002262853.1

24. 2-phenyl-1,3-propanediol monocarbamate:NAD+ oxidoreductase
   2-Phenyl-1,3-propanediol monocarbamate + Nicotinamide adenine dinucleotide <=> 3-Carbamoyl-2-phenylpropionaldehyde + proton + Nicotinamide adenine dinucleotide - reduced  (cytosol)
   Genes: SMU101_RS02005 or SMU101_RS00855

25. trans-3-Chloro-2-propene-1-ol:NAD+ oxidoreductase
   Nicotinamide adenine dinucleotide + trans-3-Chloro-2-propene-1-ol <=> proton + Nicotinamide adenine dinucleotide - reduced + trans-3-Chloroallyl aldehyde  (cytosol)
   Genes: SMU101_RS00855 or SMU101_RS02005

26. 6-thioinosine 5-monophosphate:NAD+ oxidoreductase
   6-Thioinosine 5-monophosphate + Water + Nicotinamide adenine dinucleotide <=> 6-Thioxanthine 5-monophosphate + proton + Nicotinamide adenine dinucleotide - reduced  (cytosol)
   Genes: WP_002262457.1

27. ATP:viomycin O-phosphotransferase
   ATP + Viomycin <=> ADP + proton + O-Phosphoviomycin  (cytosol)
   Genes: I6L88_RS02015 or SMU101_RS04865

Genes: SMU101_RS02005, SMU101_RS00855, SMU101_RS04485, WP_002262853.1, SMU101_RS05400, SMU101_RS07255, WP_002262290.1, SMU101_RS01060, SMU101_RS02415, purF, SMU101_RS03135, WP_002263487.1, SMU101_RS01405, WP_002263605.1, WP_002262457.1, I6L88_RS02015, SMU101_RS04865